Valine, leucine, and isoleucine metabolism in Bacteroides nov ERR1022456
Subsystem of AGORA2 Bacteroides nov ERR1022456, a genome-scale metabolic model of Bacteroides nov ERR1022456, version 2.01. It holds 22 reactions and 11 genes.

- (R)-2,3-Dihydroxy-3-methylpentanoate + NADP+ <=> (R)-3-Hydroxy-3-methyl-2-oxopentanoate + H+ + NADPH in the cytosol. (R)-2,3-Dihydroxy-3-methylpentanoate:NADP+ oxidoreductase (EC 1.1.1.86), encoded by ERR1022456.contigs.RAST.CDS.3833.
- (S)-2-Aceto-2-hydroxybutanoate <=> (R)-3-Hydroxy-3-methyl-2-oxopentanoate in the cytosol. (S)-2-Aceto-2-hydroxybutanoate isomerase (EC 1.1.1.86, 5.4.99.3), encoded by ERR1022456.contigs.RAST.CDS.3833.
- (R)-2,3-Dihydroxy-3-methylbutanoate => 3-methyl-2-oxobutanoate + H2O in the cytosol. dihydroxy-acid dehydratase (2,3-dihydroxy-3-methylbutanoate) (EC 4.2.1.9), encoded by ERR1022456.contigs.RAST.CDS.3837.
- 3-Carboxy-3-hydroxy-4-methylpentanoate + CoA + H+ <=> 3-methyl-2-oxobutanoate + Acetyl-CoA + H2O in the cytosol. 3-methyl-2-oxobutanoate synthase (EC 2.3.3.13, 4.1.3.12), encoded by ERR1022456.contigs.RAST.CDS.2382.
- 2-Oxoglutarate + L-valine <=> 3-methyl-2-oxobutanoate + L-glutamate in the cytosol. Valine Transaminase (EC 2.6.1.42, 2.6.1.6), encoded by ERR1022456.contigs.RAST.CDS.4023.
- 2-Oxoglutarate + L-isoleucine <=> 3-methyl-2-oxopentanoate + L-glutamate in the cytosol. Isoleucine Transaminase (EC 2.6.1.42), encoded by ERR1022456.contigs.RAST.CDS.4023.
- 3-methyl-2-oxopentanoate + CoA + NAD+ => 2-methylbutanoyl-CoA(4-) + CO2 + NADH in the cytosol. 2-oxoisovalerate dehydrogenase (acylating; 3-methyl-2-oxopentanoate) (EC 1.2.1.25), no gene assigned.
- 2-Oxoglutarate + L-leucine <=> 4-methyl-2-oxopentanoate + L-glutamate in the cytosol. Leucine Transaminase (EC 2.6.1.42, 2.6.1.6, 2.6.1.67), encoded by ERR1022456.contigs.RAST.CDS.4023.
- 4-methyl-2-oxopentanoate + CoA + NAD+ <=> CO2 + Isovaleryl-CoA + NADH in the cytosol. 2-oxoisovalerate dehydrogenase (acylating; 4-methyl-2-oxopentaoate) (EC 1.2.1.25), no gene assigned.
- (R)-2,3-Dihydroxy-3-methylpentanoate => 3-methyl-2-oxopentanoate + H2O in the cytosol. Dihydroxy-acid dehydratase (2,3-dihydroxy-3-methylpentanoate) (EC 4.2.1.9), encoded by ERR1022456.contigs.RAST.CDS.3837.
- 3-Carboxy-2-hydroxy-4-methylpentanoate + NAD+ <=> 3-Carboxy-4-methyl-2-oxopentanoate + H+ + NADH in the cytosol. 3-isopropylmalate dehydrogenase (EC 1.1.1.85), encoded by ERR1022456.contigs.RAST.CDS.2387.
- 3-Carboxy-2-hydroxy-4-methylpentanoate <=> 2-Isopropylmaleate + H2O in the cytosol. 3-isopropylmalate dehydratase (EC 4.2.1.33), encoded by ERR1022456.contigs.RAST.CDS.2384 or ERR1022456.contigs.RAST.CDS.2383 or (ERR1022456.contigs.RAST.CDS.2384 and ERR1022456.contigs.RAST.CDS.2383).
- 2-Isopropylmaleate + H2O <=> 3-Carboxy-3-hydroxy-4-methylpentanoate in the cytosol. 2-isopropylmalate hydratase (EC 4.2.1.33), encoded by ERR1022456.contigs.RAST.CDS.2384 or ERR1022456.contigs.RAST.CDS.2383 or (ERR1022456.contigs.RAST.CDS.2383 and ERR1022456.contigs.RAST.CDS.2384).
- (R)-2,3-Dihydroxy-3-methylbutanoate + NADP+ <=> (S)-2-Acetolactate + H+ + NADPH in the cytosol. ketol-acid reductoisomerase (2,3-dihydroxy-3-methylbutanoate) (EC 1.1.1.86), encoded by ERR1022456.contigs.RAST.CDS.3833.
- (S)-2-Acetolactate + Thiamine diphosphate <=> Hydroxy ethyl Thiamin diphosphate + Pyruvate in the cytosol. 2-Acetolactate pyruvate-lyase (carboxylating) (EC 2.2.1.6), encoded by ERR1022456.contigs.RAST.CDS.3835 and ERR1022456.contigs.RAST.CDS.3836.
- 2-Oxobutanoate + Hydroxy ethyl Thiamin diphosphate <=> (S)-2-Aceto-2-hydroxybutanoate + Thiamine diphosphate in the cytosol. (S)-2-Aceto-2-hydroxybutanoate pyruvate-lyase (carboxylating) (EC 2.2.1.6), encoded by ERR1022456.contigs.RAST.CDS.3836 and ERR1022456.contigs.RAST.CDS.3835.
- H+ + Pyruvate + Thiamine diphosphate => CO2 + Hydroxy ethyl Thiamin diphosphate in the cytosol. pyruvatethiamin diphosphate acetaldehydetransferase (EC 2.2.1.6), encoded by ERR1022456.contigs.RAST.CDS.3836 and ERR1022456.contigs.RAST.CDS.3835.
- (S)-2-Acetolactate <=> 2-Oxo-3-hydroxyisovalerate in the cytosol. (S)-2-Acetolactate isomerase (EC 5.4.99.3, 1.1.1.86), encoded by ERR1022456.contigs.RAST.CDS.3833.
- (R)-2,3-Dihydroxy-3-methylbutanoate + NADP+ <=> 2-Oxo-3-hydroxyisovalerate + H+ + NADPH in the cytosol. ketol-acid reductoisomerase (2,3-dihydroxy-3-methylbutanoate) (EC 1.1.1.86), encoded by ERR1022456.contigs.RAST.CDS.3833.
- 2 H2O + 3 L-leucine => CO2 + 2 Isocaproate + Isovalerate, 3-Methylbutanoate + 3 Ammonium in the cytosol. Leucine oxidation by gut bacteria, no gene assigned.
- H+ + (S)-methylmalonyl-CoA(5-) => CO2 + Propanoyl-CoA in the cytosol. Methylmalonyl Coenzyme A Decarboxylase (EC 4.1.1.9), encoded by ERR1022456.contigs.RAST.CDS.2658 or ERR1022456.contigs.RAST.CDS.2661.
- 4 H2O + 5 L-valine => CO2 + H+ + 6 Isobutyrate, 2-Methylpropanoate + 5 Ammonium in the cytosol. Valine oxidation by gut bacteria, no gene assigned.